UDP-N-acetylmuramoyl-pentapeptide biosynthesis I (meso-diaminopimelate containing) in Ruminococcaceae bacterium D16
Subsystem of Generated by homology with MetaCyc database (JunGeng/Microbiota-D3), a genome-scale metabolic model of Ruminococcaceae bacterium D16. It holds 7 reactions and 9 genes.

- L-glutamate ⇌ D-glutamate in the system. glutamate racemase (EC 5.1.1.3), encoded by WP_084203552.1.
- ATP + UDP-N-acetyl-alpha-D-muramoyl-L-alanine + D-glutamate → ADP + H+ + phosphate + UDP-N-acetyl-alpha-D-muramoyl-L-alanyl-D-glutamate in the system. UDP-N-acetylmuramoylalanine--D-glutamate ligase;UDP-N-acetylmuramoyl-L-alaninemdashD-glutamate ligase (EC 6.3.2.9), encoded by WP_008980815.1.
- ATP + meso-diaminopimelate + UDP-N-acetyl-alpha-D-muramoyl-L-alanyl-D-glutamate → ADP + H+ + phosphate + UDP-N-acetyl-alpha-D-muramoyl-L-alanyl-gamma-D-glutamyl-meso-2,6-diaminopimelate in the system. UDP-N-acetylmuramoyl-L-alanyl-D-glutamatemdash2,6-diaminopimelate ligase;UDP-N-acetylmuramoyl-L-alanyl-D-glutamate--2,6-diaminopimelate ligase (EC 6.3.2.13), encoded by WP_008981630.1 or WP_147622335.1.
- ATP + 2 D-alanine → ADP + D-alanyl-D-alanine + H+ + phosphate in the system. D-alanine-D-alanine ligase;D-alaninemdashD-alanine ligase;D-alanine--D-alanine ligase;D-alanine:D-alanine ligase (EC 6.3.2.4), encoded by WP_008980615.1.
- phosphoenolpyruvate + UDP-N-acetyl-alpha-D-glucosamine → phosphate + UDP-N-acetyl-alpha-D-glucosamine-enolpyruvate in the system. UDP-N-acetylglucosamine 1-carboxyvinyltransferase;UDP-N-acetylglucosamine enolpyruvyl transferase (EC 2.5.1.7), encoded by WP_040648674.1 or WP_084203559.1.
- NADPH + H+ + UDP-N-acetyl-alpha-D-glucosamine-enolpyruvate → NADP+ + UDP-N-acetyl-alpha-D-muramate in the system. UDP-N-acetylenolpyruvylglucosamine reductase;UDP-N-acetylenolpyruvoylglucosamine reductase (EC 1.3.1.98), encoded by WP_020989724.1.
- ATP + L-alanine + UDP-N-acetyl-alpha-D-muramate → ADP + UDP-N-acetyl-alpha-D-muramoyl-L-alanine + H+ + phosphate in the system. UDP-N-acetylmuramatemdashL-alanine ligase;UDP-N-acetylmuramate--L-alanine ligase;UDP-N-acetylmuramoyl--L-alanine ligase (EC 6.3.2.8), encoded by WP_020989539.1.